One subsystem of Zm_model_may_16_anaerobic_GF_2026_isobutanol (nnguyen3/Zmobilis-OptKnock), a genome-scale metabolic model of Zymomonas mobilis subsp. mobilis ZM4 = ATCC 31821: 57 reactions and 46 genes.

1. Hydrogen sulfide oxidation
   2 O2 + Hydrogen sulfide → 2 H+ + Sulfate  (cytosol)

2. Sulfate transport via ABC system (periplasm), EC 3.6.3.25
   ATP [cytosol] + H2O [cytosol] + Sulfate [periplasm] → H+ [cytosol] + ADP [cytosol] + Phosphate [cytosol] + Sulfate [cytosol]
   Genes: (ZMO1_ZMO1263 and ZMO1_ZMO1048) or (ZMO1_ZMO1048 and ZMO1_ZMO1263)

3. Thiosulfate transport via ABC system (periplasm), EC 3.6.3.25
   ATP [cytosol] + H2O [cytosol] + Thiosulfate [periplasm] → H+ [cytosol] + ADP [cytosol] + Phosphate [cytosol] + Thiosulfate [cytosol]
   Genes: (ZMO1_ZMO1263 and ZMO1_ZMO1048) or (ZMO1_ZMO1048 and ZMO1_ZMO1263)

4. O2 transport via diffusion (periplasm)
   O2 [periplasm] ⇌ O2 [cytosol]

5. Ferroxamine transport via ABC system (periplasm)
   ATP [cytosol] + H2O [cytosol] + Generic ferrioxamine-Fe-III [periplasm] → H+ [cytosol] + ADP [cytosol] + Phosphate [cytosol] + Generic ferrioxamine-Fe-III [cytosol]
   Genes: ZMO1_ZMO1847 and ZMO1_ZMO0229

6. Fe-enterobactin transport via ABC system (periplasm), EC 3.6.3.34
   ATP [cytosol] + H2O [cytosol] + Fe-enterobactin [periplasm] → H+ [cytosol] + ADP [cytosol] + Phosphate [cytosol] + Fe-enterobactin [cytosol]
   Genes: ZMO1_ZMO1847 and ZMO1_ZMO0229 and ZMO1_ZMO1846

7. Ferrichrome transport via ABC system (periplasm), EC 3.6.3.34
   ATP [cytosol] + Ferrichrome [periplasm] + H2O [cytosol] → H+ [cytosol] + ADP [cytosol] + Phosphate [cytosol] + Ferrichrome [cytosol]
   Genes: ZMO1_ZMO1846 and ZMO1_ZMO0230 and ZMO1_ZMO0229

8. Iron transport from ferric-dicitrate via ABC system (periplasm)
   ATP [cytosol] + H2O [cytosol] + Fe(III)dicitrate [periplasm] → H+ [cytosol] + ADP [cytosol] + Phosphate [cytosol] + Iron (Fe3+) [cytosol] + 2 Citrate [cytosol]
   Genes: ZMO1_ZMO1847 and ZMO1_ZMO0229 and ZMO1_ZMO1846

9. Iron (II) transport via ABC system (periplasm)
   Fe2+ [periplasm] + ATP [cytosol] + H2O [cytosol] → H+ [cytosol] + ADP [cytosol] + Phosphate [cytosol] + Fe2+ [cytosol]
   Genes: ZMO1_ZMO1541

10. Enterochelin transport (secretion periplasm)
   H+ [periplasm] + Enterochelin [periplasm] → H+ [cytosol] + Enterochelin [extracellular space]
   Genes: ZMO1_ZMO0253

11. Cyanide sulfurtransferase (periplasmic), EC 2.8.1.1
   Hydrogen cyanide + Thiosulfate → Thiocyanate + H+ + Sulfite  (periplasm)
   Genes: ZMO1_ZMO0327

12. Copper (Cu +1) ABC transporter (periplasm), EC 3.6.3.54
   ATP [cytosol] + H2O [cytosol] + Cu+ [cytosol] → H+ [cytosol] + ADP [cytosol] + Phosphate [cytosol] + Cu+ [periplasm]
   Genes: ZMO1_ZMO0915

13. Mercury (Hg+2) ABC transporter (periplasm)
   Mercury charged 2 [cytosol] + ATP [cytosol] + H2O [cytosol] → H+ [cytosol] + ADP [cytosol] + Phosphate [cytosol] + Mercury charged 2 [periplasm]
   Genes: ZMO1_ZMO0915

14. FMNH2-dependent monooxygenase (methanesulfonate), EC 1.14.14.34, 1.14.14.5, 1.14.14.
   O2 + Reduced FMN + Methanesulfonate → H+ + Formaldehyde + Sulfite + H2O + FMN  (cytosol)

15. Silver transport out via proton antiport
   H+ [extracellular space] + Silver [cytosol] → Silver [extracellular space] + H+ [cytosol]
   Genes: ZMO1_ZMO0285 or ZMO1_ZMO0780 or ZMO1_ZMO0798 or ZMO1_ZMO0964 or ZMO1_ZMO1429 or ZMO1_ZMO1525 and ZMO1_ZMO0283 or ZMO1_ZMO0778 or ZMO1_ZMO1527 or ZMO1_ZMO1528

16. Cadmium (Cd+2) transport out via proton antiport (periplasm)
   Cadmium [cytosol] + H+ [periplasm] → H+ [cytosol] + Cadmium [periplasm]
   Genes: ZMO1_ZMO0866

17. Sodium proton antiporter (H:NA is 2) (periplasm)
   2 H+ [periplasm] + Sodium [cytosol] → 2 H+ [cytosol] + Sodium [periplasm]
   Genes: ZMO1_ZMO0119

18. Ammonia reversible transport (periplasm)
   Ammonium [periplasm] ⇌ Ammonium [cytosol]
   Genes: ZMO1_ZMO0346

19. Phosphate transport via ABC system (uptake, periplasm), EC 3.6.3.27
   ATP [cytosol] + H2O [cytosol] + Phosphate [periplasm] → H+ [cytosol] + ADP [cytosol] + 2 Phosphate [cytosol]
   Genes: ZMO1_ZMO1048 and ZMO1_ZMO1047 and ZMO1_ZMO1050 and ZMO1_ZMO1049

20. Tungstate transport via ABC system (periplasm), EC 3.6.3.55
   ATP [cytosol] + Tungstate [periplasm] + H2O [cytosol] → H+ [cytosol] + ADP [cytosol] + Phosphate [cytosol] + Tungstate [cytosol]
   Genes: ZMO1_ZMO1029 or ZMO1_ZMO0183 or ZMO1_ZMO0111

21. Molybdate transport via ABC system (periplasm), EC 3.6.3.29
   ATP [cytosol] + Molybdate [periplasm] + H2O [cytosol] → H+ [cytosol] + ADP [cytosol] + Phosphate [cytosol] + Molybdate [cytosol]
   Genes: ZMO1_ZMO1029 or ZMO1_ZMO1050 or ZMO1_ZMO1846

22. Arsenate reductase, EC 1.20.4.1
   2 Reduced glutathione + Arsenate → Arsenite + H2O + Oxidized glutathione  (cytosol)
   Genes: ZMO1_ZMO0070 or ZMO1_ZMO0573

23. Magnesium (Mg+2) ABC transporter (ubtake, periplasm), EC 3.6.3.2
   ATP [cytosol] + Magnesium [periplasm] + H2O [cytosol] → H+ [cytosol] + Magnesium [cytosol] + ADP [cytosol] + Phosphate [cytosol]
   Genes: ZMO1_ZMO0915

24. Magnesium (Mg+2) transport in/out via proton antiport (periplasm)
   2 H+ [cytosol] + Magnesium [periplasm] ⇌ 2 H+ [periplasm] + Magnesium [cytosol]

25. Cadmium (Cd+2) ABC transporter (periplasm), EC 3.6.3.3, 3.6.3.46
   Cadmium [cytosol] + ATP [cytosol] + H2O [cytosol] → H+ [cytosol] + Cadmium [periplasm] + ADP [cytosol] + Phosphate [cytosol]
   Genes: ZMO1_ZMO0915

26. Sodium transport out via proton antiport (cytoplasm to periplasm)
   H+ [periplasm] + Sodium [cytosol] → H+ [cytosol] + Sodium [periplasm]
   Genes: ZMO1_ZMOp33x

27. Sulfate transport in via proton symport (periplasm to cytoplasm)
   H+ [periplasm] + Sulfate [periplasm] → H+ [cytosol] + Sulfate [cytosol]
   Genes: ZMO1_ZMO0546

28. Ferric-dicitrate transport via ABC system (periplasm)
   ATP [cytosol] + H2O [cytosol] + Fe(III)hydroxamate [periplasm] → H+ [cytosol] + ADP [cytosol] + Phosphate [cytosol] + Fe(III)hydroxamate [cytosol]
   Genes: ZMO1_ZMO1847 and ZMO1_ZMO1846

29. Calcium / sodium antiporter (1:1)
   Sodium [periplasm] + Calcium [cytosol] ⇌ Calcium [periplasm] + Sodium [cytosol]

30. Calcium (Ca+2) transport out via proton antiport (periplasm)
   H+ [periplasm] + Calcium [cytosol] → Calcium [periplasm] + H+ [cytosol]

31. Iron (+2) transport in via permease (no H+)
   Fe2+ [periplasm] → Fe2+ [cytosol]
   Genes: ZMO1_ZMO1540

32. Chloride transport out via proton antiport (2:1) (periplasm)
   H+ [cytosol] + 2 Chloride [periplasm] → H+ [periplasm] + 2 Chloride [cytosol]
   Genes: ZMO1_ZMO0547 or ZMO1_ZMO0841

33. 23dhbsz3 Fe III transport via ABC system periplasm
   ATP [cytosol] + H2O [cytosol] + 2-3-dihydroxybenzoylserine trimer-Fe-III [periplasm] → H+ [cytosol] + ADP [cytosol] + Phosphate [cytosol] + 2-3-dihydroxybenzoylserine trimer-Fe-III [cytosol]
   Genes: ZMO1_ZMO1847 and ZMO1_ZMO1846

34. Selenatenate transport via ABC system (periplasm)
   ATP [cytosol] + Selenate [periplasm] + H2O [cytosol] → H+ [cytosol] + ADP [cytosol] + Phosphate [cytosol] + Selenate [cytosol]
   Genes: ZMO1_ZMO0572 or ZMO1_ZMO1263 or ZMO1_ZMOp39x015

35. Phosphate reversible transport via symport (periplasm)
   H+ [periplasm] + Phosphate [periplasm] → H+ [cytosol] + Phosphate [cytosol] Closed in the default model.

36. Chloride ion transport in via diffusion (periplasm)
   Chloride [periplasm] → Chloride [cytosol]
   Genes: ZMO1_ZMO0841 or ZMO1_ZMO0547

37. Selenite ABC transporter (periplasm)
   Selenite [periplasm] + ATP [cytosol] + H2O [cytosol] → H+ [cytosol] + ADP [cytosol] + Phosphate [cytosol] + Selenite [cytosol]
   Genes: (ZMO1_ZMO1263 and ZMO1_ZMO1048) or (ZMO1_ZMO1048 and ZMO1_ZMO1263)

38. Ferroxidase, EC 1.16.3.1
   4 Fe2+ + 4 H+ + O2 → 2 H2O + 4 Iron (Fe3+)  (periplasm)
   Genes: ZMO1_ZMO1410 or ZMO1_ZMO1586

39. Iron (III) transport via ABC system (periplasm to cytoplasm), EC 3.6.3.30
   ATP [cytosol] + H2O [cytosol] + Iron (Fe3+) [periplasm] → H+ [cytosol] + ADP [cytosol] + Phosphate [cytosol] + Iron (Fe3+) [cytosol]

40. Potassium transport in via proton symport (periplasm)
   H+ [periplasm] + Potassium [periplasm] → H+ [cytosol] + Potassium [cytosol]
   Genes: ZMO1_ZMO1209

41. Potassium transport out via proton antiport (periplasm)
   H+ [periplasm] + Potassium [cytosol] → H+ [cytosol] + Potassium [periplasm]
   Genes: ZMO1_ZMO0846 or ZMO1_ZMO0846 or ZMO1_ZMOp33x

42. Potassium ABC transporter (periplasm), EC 3.6.3.10, 3.6.3.12
   ATP [cytosol] + H2O [cytosol] + Potassium [periplasm] → H+ [cytosol] + ADP [cytosol] + Phosphate [cytosol] + Potassium [cytosol]
   Genes: ZMO1_ZMO0915 Closed in the default model.

43. Zinc (Zn+2) transport via ABC system (periplasm), EC 3.6.3.5
   Zinc [periplasm] + ATP [cytosol] + H2O [cytosol] → H+ [cytosol] + ADP [cytosol] + Phosphate [cytosol] + Zinc [cytosol]
   Genes: ZMO1_ZMO0275 and ZMO1_ZMO1263

44. Zinc (Zn+2) ABC transporter, efflux (periplasm), EC 3.6.3.5
   Zinc [cytosol] + ATP [cytosol] + H2O [cytosol] → H+ [cytosol] + ADP [cytosol] + Phosphate [cytosol] + Zinc [periplasm]
   Genes: ZMO1_ZMO0915

45. Zinc transport in via permease (no H+)
   Zinc [periplasm] → Zinc [cytosol]

46. Zinc (Zn+2) transport out via proton antiport (periplasm)
   H+ [periplasm] + Zinc [cytosol] → H+ [cytosol] + Zinc [periplasm]
   Genes: ZMO1_ZMO0866

47. Nickel transport via ABC system (uptake, periplasm), EC 3.6.3.24
   ATP [cytosol] + Nickel [periplasm] + H2O [cytosol] → H+ [cytosol] + Nickel [cytosol] + ADP [cytosol] + Phosphate [cytosol]
   Genes: ZMO1_ZMO0915 or (ZMO1_ZMO0981 and ZMO1_ZMO0983 and ZMO1_ZMO0982)

48. Nickle (Ni+2) ABC transporter (periplasm), EC 3.6.3.24
   Nickel [cytosol] + ATP [cytosol] + H2O [cytosol] → H+ [cytosol] + ADP [cytosol] + Phosphate [cytosol] + Nickel [periplasm]
   Genes: ZMO1_ZMO0915

49. Nickel (+2) transport in via permease (no H+)
   Nickel [periplasm] → Nickel [cytosol]

50. Nickle (Ni+2) transport out via proton antiport (periplasm)
   Nickel [cytosol] + H+ [periplasm] → H+ [cytosol] + Nickel [periplasm]
   Genes: ZMO1_ZMO0866

51. Copper (Cu+2) ABC transporter (periplasm), EC 3.6.3, 3.6.3.4
   ATP [cytosol] + Copper [cytosol] + H2O [cytosol] → Copper [periplasm] + H+ [cytosol] + ADP [cytosol] + Phosphate [cytosol]
   Genes: ZMO1_ZMO0915

52. Copper transport in via permease (no H+)
   Copper [periplasm] → Copper [cytosol]

53. Cobalt (Co+2) ABC transporter (periplasm)
   ATP [cytosol] + Co2+ [cytosol] + H2O [cytosol] → H+ [cytosol] + ADP [cytosol] + Phosphate [cytosol] + Co2+ [periplasm]
   Genes: ZMO1_ZMO0915

54. Cobalt transport in via permease (no H+)
   Co2+ [periplasm] → Co2+ [cytosol]

55. Cobalt (Co+2) transport out via proton antiport (periplasm)
   H+ [periplasm] + Co2+ [cytosol] → H+ [cytosol] + Co2+ [periplasm]
   Genes: ZMO1_ZMO0866

56. Manganese transport in via permease (no H+)
   Manganese [periplasm] → Manganese [cytosol]

57. Manganese (Mn+2) transport out via proton antiport (periplasm)
   Manganese [cytosol] + H+ [periplasm] → H+ [cytosol] + Manganese [periplasm]
   Genes: ZMO1_ZMO0866

Genes: ZMO1_ZMO1263, ZMO1_ZMO1048, ZMO1_ZMO1209, ZMO1_ZMO1847, ZMO1_ZMO0229, ZMO1_ZMO1846, ZMO1_ZMO0230, ZMO1_ZMO1541, ZMO1_ZMO0253, ZMO1_ZMO0327, ZMO1_ZMO0915, ZMO1_ZMO0285, ZMO1_ZMO0780, ZMO1_ZMO0798, ZMO1_ZMO0964, ZMO1_ZMO1429, ZMO1_ZMO1525, ZMO1_ZMO0283, ZMO1_ZMO0778, ZMO1_ZMO1527, ZMO1_ZMO1528, ZMO1_ZMO0866, ZMO1_ZMO0275, ZMO1_ZMO0119, ZMO1_ZMO0346, ZMO1_ZMO1047, ZMO1_ZMO1050, ZMO1_ZMO1049, ZMO1_ZMO1029, ZMO1_ZMO0183, ZMO1_ZMO0111, ZMO1_ZMO0981, ZMO1_ZMO0983, ZMO1_ZMO0982, ZMO1_ZMO0070, ZMO1_ZMO0573, ZMO1_ZMO0846, ZMO1_ZMOp33x, ZMO1_ZMO0546, ZMO1_ZMO1540, ZMO1_ZMO0547, ZMO1_ZMO0841, ZMO1_ZMO0572, ZMO1_ZMOp39x015, ZMO1_ZMO1410, ZMO1_ZMO1586

Subsystem: Inorganic Ion Transport and Metabolism